One subsystem of AGORA 1.03 Leptotrichia buccalis C-1013-b, a genome-scale metabolic model of Leptotrichia buccalis C-1013-b: 3 reactions and 4 genes.

- 6,7-dihydrobiopterin + H+ + NADH => NAD+ + 5,6,7,8-tetrahydrobiopterin in the cytosol. 6, 7-Dihydropteridine Reductase (EC 1.5.1.34), encoded by g.1972.peg.67 or g.1972.peg.196 or g.1972.peg.600.
- GTP + H2O => 7,8-dihydroneopterin 3-triphosphate(4-) + Formate + H+ in the cytosol. GTP Cyclohydrolase I (EC 3.5.4.16), encoded by 523794.5.peg.1272.
- 6,7-dihydrobiopterin + H+ + NADPH => NADP+ + 5,6,7,8-tetrahydrobiopterin in the cytosol. NADPH:6, 7-Dihydropteridine Oxidoreductase Ec:1.5.1.34, encoded by g.1972.peg.600 or g.1972.peg.196 or g.1972.peg.67.

Genes: g.1972.peg.67, g.1972.peg.196, g.1972.peg.600, 523794.5.peg.1272

Subsystem: Tetrahydrobiopterin metabolism